sucrose degradation V (sucrose alpha-glucosidase) in an organism or community that the file does not name
Subsystem of output_orthofinder_from_IAI1 (PaulineGHG/aucomana), a genome-scale metabolic model of an organism or community that the file does not name. It holds 3 reactions and 4 genes.

reaction | equation | compartment | EC | gene rule | PMID
Sucrose-6-phosphate hydrolase (beta-fructofuranosidase) (Sucrase) (Invertase) | sucrose + H2O -> β-D-fructofuranose + D-glucopyranose | cytosol | - | SF2430 | -
fructose-bisphosphate aldolase, class II | β-D-fructofuranose 1-phosphate <-> glycerone phosphate + D-glyceraldehyde | cytosol | - | (SF2910) or (SF2159) | -
triosephosphate isomerase | D-glyceraldehyde 3-phosphate <-> glycerone phosphate | cytosol | - | SF3997 | -